# Citrate cycle (TCA cycle) - Streptococcus gallolyticus subsp. gallolyticus ATCC BAA-2069
KEGG pathway sgg00020
Organism: Streptococcus gallolyticus subsp. gallolyticus ATCC BAA-2069 (Prokaryotes > Bacteria > Bacilli > Streptococcus)
Derived from the reference map by orthology, which does not show that the pathway is active here.
Only part of this genome's gene assignments is listed here.
Class: Metabolism > Carbohydrate metabolism

Citrate cycle, first carbon oxidation, oxaloacetate => 2-oxoglutarate (module M00010, complete in this genome)
(1) Oxaloacetate + Acetyl-CoA <=> Citrate. Citrate + CoA <=> Acetyl-CoA + H2O + Oxaloacetate (R00351, EC 2.3.3.5). Catalysed by 2-methylcitrate synthase: citZ (SGGBAA2069_c06660).
(2) Citrate <=> Isocitrate. Citrate <=> cis-Aconitate + H2O (R01325, EC 4.2.1.3). Catalysed by aconitate hydratase A / 2-methylisocitrate dehydratase: acnA (SGGBAA2069_c06650). Then: Isocitrate <=> cis-Aconitate + H2O (R01900, EC 4.2.1.3). Catalysed by aconitate hydratase A / 2-methylisocitrate dehydratase: acnA. Alternatively: Citrate <=> Isocitrate (R01324, EC 4.2.1.3). Catalysed by aconitate hydratase A / 2-methylisocitrate dehydratase: acnA.
(3) Isocitrate => 2-Oxoglutarate. Isocitrate + NADP+ <=> Oxalosuccinate + NADPH + H+ (R01899, EC 1.1.1.42). Catalysed by isocitrate dehydrogenase: icd (SGGBAA2069_c06670). Then: Oxalosuccinate <=> 2-Oxoglutarate + CO2 (R00268, EC 1.1.1.42). Catalysed by isocitrate dehydrogenase: icd. Alternatively: Isocitrate + NADP+ <=> 2-Oxoglutarate + CO2 + NADPH + H+ (R00267, EC 1.1.1.42). Catalysed by isocitrate dehydrogenase: icd.

Pyruvate oxidation, pyruvate => acetyl-CoA (module M00307, complete in this genome)
(1) Pyruvate + Thiamin diphosphate => 2-(alpha-Hydroxyethyl)thiamine diphosphate. Pyruvate + Thiamin diphosphate <=> 2-(alpha-Hydroxyethyl)thiamine diphosphate + CO2 (R00014, EC 1.2.4.1). Catalysed by pyruvate dehydrogenase E1 component subunit alpha: acoA (SGGBAA2069_c08460); pyruvate dehydrogenase E1 component subunit beta: acoB (SGGBAA2069_c08470).
(2) 2-(alpha-Hydroxyethyl)thiamine diphosphate + Enzyme N6-(lipoyl)lysine <=> [Dihydrolipoyllysine-residue acetyltransferase] S-acetyldihydrolipoyllysine + Thiamin diphosphate (R03270, EC 1.2.4.1). Catalysed by pyruvate dehydrogenase E1 component subunit alpha: acoA; pyruvate dehydrogenase E1 component subunit beta: acoB.
(3) [Dihydrolipoyllysine-residue acetyltransferase] S-acetyldihydrolipoyllysine <=> Acetyl-CoA + Enzyme N6-(dihydrolipoyl)lysine. Acetyl-CoA + Enzyme N6-(dihydrolipoyl)lysine <=> CoA + [Dihydrolipoyllysine-residue acetyltransferase] S-acetyldihydrolipoyllysine (R02569, EC 2.3.1.12). Catalysed by pyruvate dehydrogenase E2 component (dihydrolipoyllysine-residue acetyltransferase): acoC (SGGBAA2069_c08480).
  Alternative to steps 1-3: Pyruvate => Acetyl-CoA. Pyruvate + CoA + NAD+ <=> Acetyl-CoA + CO2 + NADH + H+ (R00209, EC 1.2.1.104). Catalysed by pyruvate dehydrogenase E1 component subunit alpha: acoA; pyruvate dehydrogenase E1 component subunit beta: acoB; dihydrolipoyl dehydrogenase: acoL (SGGBAA2069_c08490); pyruvate dehydrogenase E2 component (dihydrolipoyllysine-residue acetyltransferase): acoC.
(4) Enzyme N6-(dihydrolipoyl)lysine <=> Enzyme N6-(lipoyl)lysine. Enzyme N6-(dihydrolipoyl)lysine + NAD+ <=> Enzyme N6-(lipoyl)lysine + NADH + H+ (R07618, EC 1.8.1.4). Catalysed by dihydrolipoyl dehydrogenase: acoL.

Further reactions
  Oxaloacetate => Phosphoenolpyruvate. ATP + Oxaloacetate <=> ADP + Phosphoenolpyruvate + CO2 (R00341, EC 4.1.1.49). Catalysed by phosphoenolpyruvate carboxykinase (ATP): pckA (SGGBAA2069_c07200).

Modules complete in this genome
  Citrate cycle, first carbon oxidation, oxaloacetate => 2-oxoglutarate (M00010)
  Pyruvate oxidation, pyruvate => acetyl-CoA (M00307)
